AGORA2 Escherichia coli O157 H7 str 1044: ROS detoxification
Organism: Escherichia coli O157 H7 str 1044
3 reactions and 13 genes.

reaction | equation | compartment | EC | gene rule | PMID
SPODM: Superoxide Dismutase | 2 H+ + 2 superoxide → Hydrogen peroxide + O2 | cytosol | 1.15.1.1 | ECOA_RS02530 or (WP_000007283.1 or ECOA_RS11310) or (ECOA_RS22490 or ECOA_RS23335 or ECOA_RS11355) or WP_001297064.1 or WP_001296937.1 | -
THIORDXi: hydrogen peroxide reductase (thioredoxin) | Hydrogen peroxide + Reduced thioredoxin → 2 H2O + Oxidized thioredoxin | cytosol | 1.11.1.7 | ECOA_RS23540 | -
r0010: Hydrogen-Peroxide:Hydrogen-Peroxide Oxidoreductase Ec:1.11.1.6 | 2 Hydrogen peroxide → 2 H2O + O2 | cytosol | 1.11.1.6 | (WP_000488340.1 or ECOA_RS22700 or ECOA_RS02725 or ECOA_RS10945) or (ECOA_RS10945 or WP_000488340.1 or ECOA_RS22700 or ECOA_RS02725) | -

Genes: ECOA_RS02530, WP_000007283.1, ECOA_RS11310, ECOA_RS22490, ECOA_RS23335, ECOA_RS11355, WP_001297064.1, WP_001296937.1, ECOA_RS23540, WP_000488340.1, ECOA_RS22700, ECOA_RS02725, ECOA_RS10945